Organism: Homo sapiens
Category: Metabolic

Summary:
A triglyceride (TG, triacylglycerol, TAG, or triacylglyceride) is an ester derived from glycerol and three fatty acids. Triglycerides are the main constituents of body fat in humans and other animals, as well as vegetable fat. They are also present in the blood to enable the bidirectional transference of adipose fat and blood glucose from the liver, and are a major component of human skin oils. (Wikipedia) De novo biosynthesis of triglycerides is also known as the phosphatidic acid pathway, and it is mainly associated with the liver and adipose tissue. All membrane-localized enzymes are coloured dark green in the image. First, dihydroxyacetone phosphate (or glycerone phosphate) from glycolysis is used by the cytosolic enzyme glycerol-3-phosphate dehydrogenase [NAD(+)] to synthesize sn-glycerol 3-phosphate. Second, the mitochondrial outer membrane enzyme glycerol-3-phosphate acyltransferase esterifies an acyl-group to the sn-1 position of sn-glycerol 3-phosphate to form 1-acyl-sn-glycerol 3-phosphate (lysophosphatidic acid or LPA). The next three steps are localized to the endoplasmic reticulum membrane. The enzyme 1-acyl-sn-glycerol-3-phosphate acyltransferase converts LPA into phosphatidic acid (1,2-diacyl-sn-glycerol 3-phosphate) by esterifying an acyl-group to the sn-2 position of the glycerol backbone. Next, magnesium-dependent phosphatidate phosphatase catalyzes the conversion of phosphatidic acid into diacylglycerol. Last, the enzyme diacylglycerol O-acyltransferase synthesizes triacylglycerol from diacylglycerol and a fatty acyl-CoA.

Proteins:
Glycerol-3-phosphate acyltransferase 1, mitochondrial (GPAM, Q9HCL2); Glycerol-3-phosphate dehydrogenase [NAD(+)], cytoplasmic (GPD1, P21695); 1-acyl-sn-glycerol-3-phosphate acyltransferase alpha (AGPAT1, Q99943); Diacylglycerol O-acyltransferase 1 (DGAT1, O75907); Phosphatidate phosphatase LPIN1 (LPIN1, Q14693)

Metabolites:
Coenzyme A; DG(18:1(9Z)/22:6(4Z,7Z,10Z,13Z,16Z,19Z)/0:0); Dihydroxyacetone phosphate; Docosadienoyl-CoA; Docosahexaenoyl-CoA; Glycerol 3-phosphate; Hydrogen Ion; LPA(18:1(9Z)/0:0); NAD; NADH; Oleoyl-CoA; PA(18:1(9Z)/22:6(4Z,7Z,10Z,13Z,16Z,19Z)); Phosphate; TG(18:1(9Z)/22:6(4Z,7Z,10Z,13Z,16Z,19Z)/22:2(13Z,16Z)); Water

Reactions:
1. NADH + Dihydroxyacetone phosphate + Hydrogen Ion => NAD + Glycerol 3-phosphate; catalysed by Glycerol-3-phosphate dehydrogenase [NAD(+)], cytoplasmic (GPD1)
2. Oleoyl-CoA + Glycerol 3-phosphate => Coenzyme A + LPA(18:1(9Z)/0:0); catalysed by Glycerol-3-phosphate acyltransferase 1, mitochondrial (GPAM)
3. Docosahexaenoyl-CoA + LPA(18:1(9Z)/0:0) => Coenzyme A + PA(18:1(9Z)/22:6(4Z,7Z,10Z,13Z,16Z,19Z)); catalysed by 1-acyl-sn-glycerol-3-phosphate acyltransferase alpha (AGPAT1)
4. Water + PA(18:1(9Z)/22:6(4Z,7Z,10Z,13Z,16Z,19Z)) => DG(18:1(9Z)/22:6(4Z,7Z,10Z,13Z,16Z,19Z)/0:0) + Phosphate; catalysed by Phosphatidate phosphatase LPIN1 (LPIN1)
5. DG(18:1(9Z)/22:6(4Z,7Z,10Z,13Z,16Z,19Z)/0:0) + Docosadienoyl-CoA => Coenzyme A + TG(18:1(9Z)/22:6(4Z,7Z,10Z,13Z,16Z,19Z)/22:2(13Z,16Z)); catalysed by Diacylglycerol O-acyltransferase 1 (DGAT1)

Linked pathways:
Glycolysis via Dihydroxyacetone phosphate

References:
PMID 18238778, PMID 21873652, PMID 16214399, PMID 8944226, PMID 24549054, PMID 7772607, PMID 14702039, PMID 17974005

Pathway: De Novo Triacylglycerol Biosynthesis TG(18:1(9Z)/22:6(4Z,7Z,10Z,13Z,16Z,19Z)/22:2(13Z,16Z)) (SMP0022557, PW023432)